One subsystem of P2_A5 (Mvgnu/glyclact), a genome-scale metabolic model of an organism or community that the file does not name: 24 reactions and 19 genes.
The model file names no subsystems; reactions are grouped by the subsystem or pathway that their identifiers have in BiGG, VMH, KEGG or MetaCyc, so a group may be only a fragment of its pathway.

reaction | equation | compartment | EC | gene rule | PMID
4-aminobutyrate transaminase | 4-Aminobutanoate + 2-Oxoglutarate => L-Glutamate + Succinic semialdehyde | cytosol | 2.6.1.19 | AIJAFFKC_00216 | -
N-acetylglutamate synthase | Acetyl-CoA + L-Glutamate => N-Acetyl-L-glutamate + CoA + H+ | cytosol | 2.3.1.1 | AIJAFFKC_02109 | -
Acetylglutamate kinase | N-Acetyl-L-glutamate + ATP => N-Acetyl-L-glutamyl 5-phosphate + ADP | cytosol | 2.7.2.8 | AIJAFFKC_02110 | -
N-acetyl-g-glutamyl-phosphate reductase | N-Acetyl-L-glutamate 5-semialdehyde + NADP+ + Phosphate <=> N-Acetyl-L-glutamyl 5-phosphate + H+ + NADPH | cytosol | 1.2.1.38 | AIJAFFKC_02108 | -
Acetylornithine transaminase | N2-Acetyl-L-ornithine + 2-Oxoglutarate <=> N-Acetyl-L-glutamate 5-semialdehyde + L-Glutamate | cytosol | 2.6.1.11 | AIJAFFKC_02111 | -
Glutamate 5-kinase | ATP + L-Glutamate => ADP + L-Glutamate 5-phosphate | cytosol | 2.7.2.11 | AIJAFFKC_00788 | -
Glutamate-5-semialdehyde dehydrogenase | L-Glutamate 5-phosphate + H+ + NADPH => L-Glutamate 5-semialdehyde + NADP+ + Phosphate | cytosol | 1.2.1.41 | AIJAFFKC_00787 | -
L-glutamate 5-semialdehyde dehydratase (spontaneous) | L-Glutamate 5-semialdehyde => 1-Pyrroline-5-carboxylate + H2O + H+ | cytosol | - | none (spontaneous) | -
Pyrroline-5-carboxylate reductase | 1-Pyrroline-5-carboxylate + 2 H+ + NADPH => NADP+ + L-Proline | cytosol | 1.5.1.2 | AIJAFFKC_02611 | -
Succinate-semialdehyde dehydrogenase (NAD) | H2O + NAD+ + Succinic semialdehyde => 2 H+ + NADH + Succinate | cytosol | 1.2.1.16, 1.2.1.24 | AIJAFFKC_01413 | -
Succinate-semialdehyde dehydrogenase (NADP) | H2O + NADP+ + Succinic semialdehyde => 2 H+ + NADPH + Succinate | cytosol | 1.2.1.16, 1.2.1.79 | AIJAFFKC_01413 | -
Acetylornithine deacetylase | N2-Acetyl-L-ornithine + H2O => Acetate + Ornithine | cytosol | 3.5.1.14, 3.5.1.16 | AIJAFFKC_00046 or AIJAFFKC_01377 | -
Adenosylmethionine decarboxylase | S-Adenosyl-L-methionine + H+ => S-Adenosylmethioninamine + CO2 | cytosol | 4.1.1.50 | - | -
Spermidine synthase | S-Adenosylmethioninamine + Putrescine => 5-Methylthioadenosine + H+ + Spermidine | cytosol | 2.5.1.16 | - | -
Methylthioadenosine nucleosidase | 5-Methylthioadenosine + H2O => 5-Methylthio-D-ribose + Adenine | cytosol | 3.2.2.16, 3.2.2.9 | AIJAFFKC_01972 | -
5-methylthioribose kinase | 5-Methylthio-D-ribose + ATP => 5-Methylthio-5-deoxy-D-ribose 1-phosphate + ADP + H+ | cytosol | 2.7.1.100 | - | -
5-methylthioribose-1-phosphate isomerase | 5-Methylthio-5-deoxy-D-ribose 1-phosphate <=> 5-Methylthio-5-deoxy-D-ribulose 1-phosphate | cytosol | 5.3.1.23 | - | -
5-Methylthio-5-deoxy-D-ribulose 1-phosphate dehydratase | 5-Methylthio-5-deoxy-D-ribulose 1-phosphate => 2,3-diketo-5-methylthio-1-phosphopentane + H2O | cytosol | 4.2.1.109 | - | -
Argininosuccinate synthase | L-Aspartate + ATP + L-Citrulline => AMP + N(omega)-(L-Arginino)succinate + H+ + Diphosphate | cytosol | 6.3.4.5 | AIJAFFKC_01645 | -
Argininosuccinate lyase | N(omega)-(L-Arginino)succinate <=> L-Arginine + Fumarate | cytosol | 4.3.2.1 | AIJAFFKC_01644 | -
Carbamoyl-phosphate synthase (glutamine-hydrolysing) | 2 ATP + L-Glutamine + H2O + Bicarbonate => 2 ADP + Carbamoyl phosphate + L-Glutamate + 2 H+ + Phosphate | cytosol | 6.3.5.5 | AIJAFFKC_02107 or (AIJAFFKC_00163 and AIJAFFKC_02456) or (AIJAFFKC_02456 and AIJAFFKC_02457) | -
Trans-4-Hydroxy-L-proline:NAD+ 5-oxidoreductase Arginine and proline metabolism EC:1.5.1.2 | Trans 4 Hydroxy L proline + NAD+ <=> L 1 Pyrroline 3 hydroxy 5 carboxylate + 2 H+ + NADH | cytosol | 1.5.1.12, 1.5.1.2 | - | -
PY5CDHE | L 1 Pyrroline 3 hydroxy 5 carboxylate + 2 H2O + NADP+ => L erythro 4 Hydroxyglutamate + H+ + NADPH | cytosol | - | - | -
L erythro 4 Hydroxyglutamate2 oxoglutarate aminotransferase | 2-Oxoglutarate + L erythro 4 Hydroxyglutamate => 4 Hydroxy 2 oxoglutarate + L-Glutamate | cytosol | 2.6.1.23 | AIJAFFKC_00489 | -

Subsystem: Arginine and proline metabolism